A KEGG organism pathway
Organism: Salpingoeca rosetta (Eukaryotes > Protists > other Opisthokonta > Choanoflagellates) (part 4 of 8)
Derived from the reference map by orthology, which does not show that the pathway is active here.

[Reaction sequence 57]
Step 3: N-(5-Phospho-D-ribosyl)anthranilate <=> 1-(2-Carboxyphenylamino)-1-deoxy-D-ribulose 5-phosphate (R03509, EC 5.3.1.24). Catalysed by anthranilate synthase / indole-3-glycerol phosphate synthase / phosphoribosylanthranilate isomerase: PTSG_06402.
Step 4: 1-(2-Carboxyphenylamino)-1-deoxy-D-ribulose 5-phosphate <=> Indoleglycerol phosphate. 1-(2-Carboxyphenylamino)-1-deoxy-D-ribulose 5-phosphate <=> Indoleglycerol phosphate + CO2 + H2O (R03508, EC 4.1.1.48). Catalysed by anthranilate synthase / indole-3-glycerol phosphate synthase / phosphoribosylanthranilate isomerase: PTSG_06402.
Step 5: Indoleglycerol phosphate <=> L-Tryptophan. L-Serine + Indoleglycerol phosphate <=> L-Tryptophan + D-Glyceraldehyde 3-phosphate + H2O (R02722, EC 4.2.1.20). Catalysed by tryptophan synthase: PTSG_03521.

[Reaction sequence 58 (genes listed for only part of it)]
Step 1: D-Fructose 6-phosphate <=> D-Mannose 6-phosphate. Reaction R00772 (PTSG_02013), as in step 1 of reaction sequence 33.
Step 2: D-Mannose 6-phosphate <=> D-Mannose 1-phosphate. Reaction R01818 (PTSG_03853), as in step 2 of reaction sequence 33.
Step 3: D-Mannose 1-phosphate <=> GDP-mannose. Reaction R00885 (PTSG_02376, PTSG_06524), as in step 3 of reaction sequence 33.
Step 4: GDP-mannose <=> GDP-L-galactose. Reaction R00889. No gene is listed for this step.
Step 5: GDP-L-galactose <=> beta-L-Galactose 1-phosphate. Reaction R07678. No gene is listed for this step.
Step 6: beta-L-Galactose 1-phosphate <=> L-Galactose. beta-L-Galactose 1-phosphate + H2O <=> L-Galactose + Orthophosphate (R07674, EC 3.1.3.93). Catalysed by inositol-phosphate phosphatase / L-galactose 1-phosphate phosphatase: PTSG_02105.
Step 7: L-Galactose <=> L-Galactono-1,4-lactone. Reaction R07675. No gene is listed for this step.
Step 8: L-Galactono-1,4-lactone <=> Ascorbate. L-Galactono-1,4-lactone + 2 Ferricytochrome c <=> Ascorbate + 2 Ferrocytochrome c + 2 H+ (R00640, EC 1.3.2.3). Catalysed by L-galactono-1,4-lactone dehydrogenase: PTSG_03222.

[Reaction sequence 59 (genes listed for only part of it)]
Step 1: UDP-glucose <=> UDP-glucuronate. Reaction R00286 (PTSG_00388), as in step 1 of reaction sequence 39.
Step 2: UDP-glucuronate <=> beta-D-Glucuronoside. Reaction R01383. No gene is listed for this step.
Step 3: beta-D-Glucuronoside <=> D-Glucuronate. H2O + beta-D-Glucuronoside <=> D-Glucuronate + Alcohol (R01478, EC 3.2.1.31). Catalysed by beta-glucuronidase: PTSG_05914.
Step 4: D-Glucuronate <=> L-Gulonate. L-Gulonate + NADP+ <=> D-Glucuronate + NADPH + H+ (R01481, EC 1.1.1.2). Catalysed by alcohol dehydrogenase (NADP+): PTSG_06587, PTSG_07601.
Step 5: L-Gulonate <=> 3-Dehydro-L-gulonate. L-Gulonate + NAD+ <=> 3-Dehydro-L-gulonate + NADH + H+ (R02640, EC 1.1.1.45). Catalysed by L-gulonate 3-dehydrogenase: PTSG_04984.
Step 6: 3-Dehydro-L-gulonate <=> L-Xylulose. Reaction R01905. No gene is listed for this step.
Step 7: L-Xylulose <=> Xylitol. Reaction R01904. No gene is listed for this step.
Step 8: Xylitol <=> D-Xylulose. Reaction R01896. No gene is listed for this step.
Step 9: D-Xylulose <=> D-Xylulose 5-phosphate. ATP + D-Xylulose <=> ADP + D-Xylulose 5-phosphate (R01639, EC 2.7.1.17). Catalysed by xylulokinase: PTSG_13234.

[Reaction sequence 60 (genes listed for only part of it)]
Step 1: Pantothenate <=> D-4'-Phosphopantothenate. ATP + Pantothenate <=> ADP + D-4'-Phosphopantothenate (R03018, EC 2.7.1.33). Catalysed by type II pantothenate kinase: PTSG_04586.
Step 2: D-4'-Phosphopantothenate <=> (R)-4'-Phosphopantothenoyl-L-cysteine. ATP + D-4'-Phosphopantothenate + L-Cysteine <=> AMP + Diphosphate + (R)-4'-Phosphopantothenoyl-L-cysteine (R04230, EC 6.3.2.51). Catalysed by phosphopantothenate---cysteine ligase (ATP): PTSG_08107.
Step 3: (R)-4'-Phosphopantothenoyl-L-cysteine <=> Pantetheine 4'-phosphate. (R)-4'-Phosphopantothenoyl-L-cysteine <=> Pantetheine 4'-phosphate + CO2 (R03269, EC 4.1.1.36). Catalysed by phosphopantothenoylcysteine decarboxylase: PTSG_11718.
Step 4: Pantetheine 4'-phosphate <=> Dephospho-CoA. Reaction R03035. No gene is listed for this step.
Step 5: Dephospho-CoA <=> CoA. ATP + Dephospho-CoA <=> ADP + CoA (R00130, EC 2.7.1.24). Catalysed by dephospho-CoA kinase: PTSG_01194.

[Reaction sequence 61]
Step 1: Sulfate <=> Adenylyl sulfate. ATP + Sulfate <=> Diphosphate + Adenylyl sulfate (R00529, EC 2.7.7.4). Catalysed by 3'-phosphoadenosine 5'-phosphosulfate synthase: PTSG_04127.
Step 2: Adenylyl sulfate <=> 3'-Phosphoadenylyl sulfate. ATP + Adenylyl sulfate <=> ADP + 3'-Phosphoadenylyl sulfate (R00509, EC 2.7.1.25). Catalysed by 3'-phosphoadenosine 5'-phosphosulfate synthase: PTSG_04127.
Step 3: 3'-Phosphoadenylyl sulfate <=> Sulfite. Thioredoxin + 3'-Phosphoadenylyl sulfate <=> Thioredoxin disulfide + Sulfite + Adenosine 3',5'-bisphosphate (R02021, EC 1.8.4.8). Catalysed by phosphoadenosine phosphosulfate reductase: PTSG_09582.
Step 4: Sulfite <=> Hydrogen sulfide. Hydrogen sulfide + 3 NADP+ + 3 H2O <=> Sulfite + 3 NADPH + 3 H+ (R00858, EC 1.8.1.2). Catalysed by sulfite reductase (NADPH) flavoprotein alpha-component: PTSG_09654; sulfite reductase (NADPH) hemoprotein beta-component: PTSG_09655.

[Reaction sequence 62 (genes listed for only part of it)]
Step 1: GTP <=> (8S)-3',8-Cyclo-7,8-dihydroguanosine 5'-triphosphate. Reaction R09394. No gene is listed for this step.
Step 2: (8S)-3',8-Cyclo-7,8-dihydroguanosine 5'-triphosphate <=> Precursor Z. (8S)-3',8-Cyclo-7,8-dihydroguanosine 5'-triphosphate + H2O <=> Precursor Z + Diphosphate (R11372, EC 4.6.1.17). Catalysed by cyclic pyranopterin monophosphate synthase: PTSG_01108.
Step 3: Precursor Z <=> Molybdopterin. Precursor Z + 2 Thiocarboxy-[sulfur-carrier protein] <=> Molybdopterin + 2 Sulfur-carrier protein (R09395, EC 2.8.1.12). Catalysed by molybdopterin synthase catalytic subunit: PTSG_09656.
Step 4: Molybdopterin <=> Adenylated molybdopterin. ATP + Molybdopterin <=> Diphosphate + Adenylated molybdopterin (R09726, EC 2.7.7.75). Catalysed by gephyrin: PTSG_04402.
Step 5: Adenylated molybdopterin <=> Molybdoenzyme molybdenum cofactor. Adenylated molybdopterin + Molybdate <=> Molybdoenzyme molybdenum cofactor + AMP + H2O (R09735, EC 2.10.1.1). Catalysed by gephyrin: PTSG_04402.

[Reaction sequence 63 (genes listed for only part of it)]
Step 1: GMP <=> Guanosine. GMP + H2O <=> Guanosine + Orthophosphate (R01227, EC 3.1.3.5). Catalysed by 5'-nucleotidase: PTSG_12614.
Step 2: Guanosine <=> Guanine. Guanosine + Orthophosphate <=> Guanine + alpha-D-Ribose 1-phosphate (R02147, EC 2.4.2.1). Catalysed by purine-nucleoside phosphorylase: PTSG_10686.
Step 3: Guanine <=> Xanthine. Reaction R01676. No gene is listed for this step.
Step 4: Xanthine <=> Urate. Reaction R02103 (PTSG_04607), as in step 7 of reaction sequence 8. Alternatively: Reaction R02107 (PTSG_04607), as in step 7 of reaction sequence 8.

[Reaction sequence 64]
Step 1: Dimethylallyl diphosphate + Isopentenyl diphosphate <=> Geranyl diphosphate. Dimethylallyl diphosphate + Isopentenyl diphosphate <=> Diphosphate + Geranyl diphosphate (R01658, EC 2.5.1.1). Catalysed by geranylgeranyl diphosphate synthase, type III: PTSG_01213, PTSG_04558.
Step 2: Geranyl diphosphate + Isopentenyl diphosphate <=> trans,trans-Farnesyl diphosphate. Geranyl diphosphate + Isopentenyl diphosphate <=> Diphosphate + trans,trans-Farnesyl diphosphate (R02003, EC 2.5.1.10). Catalysed by geranylgeranyl diphosphate synthase, type III: PTSG_01213, PTSG_04558.
Step 3: trans,trans-Farnesyl diphosphate + Isopentenyl diphosphate <=> Geranylgeranyl diphosphate. trans,trans-Farnesyl diphosphate + Isopentenyl diphosphate <=> Diphosphate + Geranylgeranyl diphosphate (R02061, EC 2.5.1.29). Catalysed by geranylgeranyl diphosphate synthase, type III: PTSG_01213, PTSG_04558.

[Reaction sequence 65 (genes listed for only part of it)]
Step 1: IMP <=> N6-(1,2-Dicarboxyethyl)-AMP. GTP + IMP + L-Aspartate <=> GDP + Orthophosphate + N6-(1,2-Dicarboxyethyl)-AMP (R01135, EC 6.3.4.4). Catalysed by adenylosuccinate synthase: PTSG_11717.
Step 2: N6-(1,2-Dicarboxyethyl)-AMP <=> AMP. Reaction R01083. No gene is listed for this step.
Step 3: AMP => ADP. ATP + AMP <=> 2 ADP (R00127, EC 2.7.4.3). Catalysed by adenylate kinase: PTSG_03861, PTSG_11054, PTSG_11784; adenylate/nucleoside-diphosphate kinase: PTSG_04870. Alternatively: Nucleoside triphosphate + AMP <=> NDP + ADP (R00333, EC 2.7.4.10). Catalysed by nucleoside-triphosphate--adenylate kinase: PTSG_04787.
Step 4: ADP <=> ATP. ATP + NDP <=> ADP + Nucleoside triphosphate (R00331, EC 2.7.4.6). Catalysed by nucleoside-diphosphate kinase: PTSG_02784, PTSG_08548, PTSG_10014; adenylate/nucleoside-diphosphate kinase: PTSG_04870.

[Reaction sequence 66 (genes listed for only part of it)]
Step 1: [Protein]-L-serine <=> (Xyl)1 (Ser)1. UDP-D-xylose + [Protein]-L-serine <=> UDP + G00154 (R05925, EC 2.4.2.26). Catalysed by protein xylosyltransferase: PTSG_04029.
Step 2: (Xyl)1 (Ser)1 <=> (Gal)1 (Xyl)1 (Ser)1. UDP-D-galactose + G00154 <=> UDP + G00155 (R05926, EC 2.4.1.133). Catalysed by xylosylprotein 4-beta-galactosyltransferase: PTSG_07984.
Step 3: (Gal)1 (Xyl)1 (Ser)1 <=> (Gal)2 (Xyl)1 (Ser)1. UDP-D-galactose + G00155 <=> UDP + G00156 (R05927, EC 2.4.1.134). Catalysed by galactosylxylosylprotein 3-beta-galactosyltransferase: PTSG_02498.
Step 4: (Gal)2 (Xyl)1 (Ser)1 <=> (Gal)2 (GlcA)1 (Xyl)1 (Ser)1. Reaction R05928. No gene is listed for this step.

[Reaction sequence 67]
Step 1: (Gal)2 (GlcA)1 (Xyl)1 (Ser)1 <=> (Gal)2 (GlcA)1 (GlcNAc)1 (Xyl)1 (Ser)1. UDP-N-acetyl-D-glucosamine + G00157 <=> UDP + G00162 (R05930, EC 2.4.1.223). Catalysed by alpha-1,4-N-acetylglucosaminyltransferase EXTL3: PTSG_09573.
Step 2: (Gal)2 (GlcA)1 (GlcNAc)1 (Xyl)1 (Ser)1 <=> (Gal)2 (GlcA)2 (GlcNAc)1 (Xyl)1 (Ser)1. UDP-D-glucuronate + G00162 <=> UDP + G00163 (R05935, EC 2.4.1.225). Catalysed by glucuronyl/N-acetylglucosaminyl transferase EXT1: PTSG_07269, PTSG_10121.
Step 3: (Gal)2 (GlcA)2 (GlcNAc)1 (Xyl)1 (Ser)1 <=> (Gal)2 (GlcA)2 (GlcNAc)2 (Xyl)1 (Ser)1. UDP-N-acetyl-D-glucosamine + G00163 <=> UDP + G00164 (R05936, EC 2.4.1.224). Catalysed by alpha-1,4-N-acetylglucosaminyltransferase EXTL3: PTSG_09573.

[Reaction sequence 68 (genes listed for only part of it)]
Step 1: Palmitoyl-CoA <=> 3-Dehydrosphinganine. Palmitoyl-CoA + L-Serine <=> 3-Dehydrosphinganine + CoA + CO2 (R01281, EC 2.3.1.50). Catalysed by serine palmitoyltransferase: PTSG_02423, PTSG_08381, PTSG_09087.
Step 2: 3-Dehydrosphinganine <=> Sphinganine. Sphinganine + NADP+ <=> 3-Dehydrosphinganine + NADPH + H+ (R02978, EC 1.1.1.102). Catalysed by 3-dehydrosphinganine reductase: PTSG_03924.
Step 3: Sphinganine <=> Dihydroceramide. Reaction R06517. No gene is listed for this step.
Step 4: Dihydroceramide <=> N-Acylsphingosine. Reaction R06519. No gene is listed for this step.
Step 5: N-Acylsphingosine <=> Sphingosine. N-Acylsphingosine + H2O <=> Fatty acid + Sphingosine (R01494, EC 3.5.1.23). Catalysed by acid ceramidase: PTSG_00117.

[Reaction sequence 69 (genes listed for only part of it)]
Step 1: Glycine + Lipoylprotein <=> [Protein]-S8-aminomethyldihydrolipoyllysine + CO2 (R03425, EC 1.4.4.2). Catalysed by glycine cleavage system P protein (glycine dehydrogenase): PTSG_07738.
Step 2: [Protein]-S8-aminomethyldihydrolipoyllysine + Tetrahydrofolate <=> Dihydrolipoylprotein + 5,10-Methylenetetrahydrofolate + Ammonia. Reaction R04125. No gene is listed for this step.
Step 3: Dihydrolipoylprotein <=> Lipoylprotein. Dihydrolipoylprotein + NAD+ <=> Lipoylprotein + NADH + H+ (R03815, EC 1.8.1.4). Catalysed by dihydrolipoyl dehydrogenase: PTSG_08382.
Step 4: From the substrate of step 2: Glycine + Tetrahydrofolate <=> Ammonia + 5,10-Methylenetetrahydrofolate. Glycine + Tetrahydrofolate + NAD+ <=> 5,10-Methylenetetrahydrofolate + Ammonia + CO2 + NADH + H+ (R01221, EC 1.4.1.27). Catalysed by glycine cleavage system P protein (glycine dehydrogenase): PTSG_07738; dihydrolipoyl dehydrogenase: PTSG_08382; glycine cleavage system H protein: PTSG_05729.

[Reaction sequence 70 (genes listed for only part of it)]
Step 1: D-Galactose <=> alpha-D-Galactose (R10619, EC 5.1.3.3). Catalysed by aldose 1-epimerase: PTSG_00586.
Step 2: alpha-D-Galactose <=> alpha-D-Galactose 1-phosphate. Reaction R01092. No gene is listed for this step.
Step 3: alpha-D-Galactose 1-phosphate + UDP-glucose <=> UDP-alpha-D-galactose + D-Glucose 1-phosphate. UDP-glucose + alpha-D-Galactose 1-phosphate <=> D-Glucose 1-phosphate + UDP-alpha-D-galactose (R00955, EC 2.7.7.12). Catalysed by UDPglucose--hexose-1-phosphate uridylyltransferase: PTSG_00365.
Step 4: UDP-alpha-D-galactose <=> UDP-glucose. Reaction R00291 (PTSG_09418), as in step 1 of reaction sequence 40.

[Reaction sequence 71 (genes listed for only part of it)]
Step 1: L-Threonine <=> 2-Oxobutanoate. L-Threonine <=> 2-Oxobutanoate + Ammonia (R00996, EC 4.3.1.19). Catalysed by threonine dehydratase: PTSG_12710.
Step 2: 2-Oxobutanoate <=> (S)-2-Aceto-2-hydroxybutanoate. Reaction R08648. No gene is listed for this step.
Step 3: (S)-2-Aceto-2-hydroxybutanoate => (R)-3-Hydroxy-3-methyl-2-oxopentanoate. Reaction R05069. No gene is listed for this step.
Step 4: (R)-3-Hydroxy-3-methyl-2-oxopentanoate => (R)-2,3-Dihydroxy-3-methylpentanoate. Reaction R05068. No gene is listed for this step.
Step 5: (R)-2,3-Dihydroxy-3-methylpentanoate <=> (S)-3-Methyl-2-oxopentanoic acid. (R)-2,3-Dihydroxy-3-methylpentanoate <=> (S)-3-Methyl-2-oxopentanoic acid + H2O (R05070, EC 4.2.1.9). Catalysed by dihydroxy-acid dehydratase: PTSG_03650.
Step 6: (S)-3-Methyl-2-oxopentanoic acid <=> L-Isoleucine. L-Isoleucine + 2-Oxoglutarate <=> (S)-3-Methyl-2-oxopentanoic acid + L-Glutamate (R02199, EC 2.6.1.42). Catalysed by branched-chain amino acid aminotransferase: PTSG_11591.

[Reaction sequence 72 (genes listed for only part of it)]
Step 1: Keratan sulfate <=> (Gal)2 (GlcNAc)2 (S)3. Reaction R07805. No gene is listed for this step.
Step 2: (Gal)2 (GlcNAc)2 (S)3 <=> (Gal)2 (GlcNAc)2 (S)2. Reaction R07806. No gene is listed for this step.
Step 3: (Gal)2 (GlcNAc)2 (S)2 <=> (Gal)1 (GlcNAc)2 (S)2. Reaction R07807. No gene is listed for this step.
Step 4: (Gal)1 (GlcNAc)2 (S)2 <=> (Gal)1 (GlcNAc)2 (S)1. G13073 + H2O <=> G13074 + Sulfate (R07808, EC 3.1.6.14). Catalysed by N-acetylglucosamine-6-sulfatase: PTSG_10494, PTSG_11248, PTSG_12796.
Step 5: (Gal)1 (GlcNAc)2 (S)1 <=> (Gal)1 (GlcNAc)1 (S)1. G13074 + H2O <=> G01391 + N-Acetyl-D-glucosamine (R07809, EC 3.2.1.52). Catalysed by hexosaminidase: PTSG_01337, PTSG_03917, PTSG_05033, PTSG_09649, PTSG_11616, PTSG_11831.
Alternative to steps 4-5: (Gal)1 (GlcNAc)2 (S)2 <=> (Gal)1 (GlcNAc)1 (S)1. G13073 + H2O <=> G01391 + N-Acetyl-D-glucosamine 6-sulfate (R07810, EC 3.2.1.52). Catalysed by hexosaminidase: PTSG_01337, PTSG_03917, PTSG_05033, PTSG_09649, PTSG_11616, PTSG_11831.

[Reaction sequence 73 (genes listed for only part of it)]
Step 1: Acetyl-CoA <=> Malonyl-CoA. ATP + Acetyl-CoA + HCO3- <=> ADP + Orthophosphate + Malonyl-CoA (R00742, EC 6.4.1.2). Catalysed by acetyl-CoA carboxylase / biotin carboxylase 1: PTSG_03035.
Step 2: Malonyl-CoA <=> Malonyl-[acyl-carrier protein]. Malonyl-CoA + Acyl-carrier protein <=> CoA + Malonyl-[acyl-carrier protein] (R01626, EC 2.3.1.39). Catalysed by [acyl-carrier-protein] S-malonyltransferase: PTSG_02782.
Step 3: From the substrate of step 1: Acetyl-CoA <=> Acetyl-[acyl-carrier protein]. Reaction R01624. No gene is listed for this step.
Step 4: Acetyl-[acyl-carrier protein] + Malonyl-[acyl-carrier protein] <=> Acetoacetyl-[acp]. Acetyl-[acyl-carrier protein] + Malonyl-[acyl-carrier protein] <=> Acetoacetyl-[acp] + CO2 + Acyl-carrier protein (R04355, EC 2.3.1.179). Catalysed by 3-oxoacyl-[acyl-carrier-protein] synthase II: PTSG_05147.

[Reaction sequence 74]
Step 1: L-Glutamate <=> gamma-L-Glutamyl-L-cysteine. ATP + L-Glutamate + L-Cysteine <=> ADP + Orthophosphate + gamma-L-Glutamyl-L-cysteine (R00894, EC 6.3.2.2). Catalysed by glutamate---cysteine ligase regulatory subunit: PTSG_08265.
Step 2: gamma-L-Glutamyl-L-cysteine <=> Glutathione. ATP + gamma-L-Glutamyl-L-cysteine + Glycine <=> ADP + Orthophosphate + Glutathione (R00497, EC 6.3.2.3). Catalysed by glutathione synthase: PTSG_00178.

[Reaction sequence 75 (genes listed for only part of it)]
Step 1: Phosphoenolpyruvate <=> Oxaloacetate. Reaction R00345. No gene is listed for this step.
Step 2: Oxaloacetate <=> L-Aspartate. L-Aspartate + 2-Oxoglutarate <=> Oxaloacetate + L-Glutamate (R00355, EC 2.6.1.1). Catalysed by aspartate aminotransferase, cytoplasmic: PTSG_09570; aspartate aminotransferase, mitochondrial: PTSG_07009.
Step 3: L-Aspartate <=> Oxaloacetate. Reaction R00355 (PTSG_09570, PTSG_07009), as in step 2 of reaction sequence 75.
Step 4: Oxaloacetate <=> Phosphoenolpyruvate. ATP + Oxaloacetate <=> ADP + Phosphoenolpyruvate + CO2 (R00341, EC 4.1.1.49). Catalysed by phosphoenolpyruvate carboxykinase (ATP): PTSG_03233.

[Reaction sequence 76 (genes listed for only part of it)]
Step 1: Phosphatidate <=> CDP-diacylglycerol. CTP + Phosphatidate <=> Diphosphate + CDP-diacylglycerol (R01799, EC 2.7.7.41). Catalysed by phosphatidate cytidylyltransferase: PTSG_06711.
Step 2: CDP-diacylglycerol <=> Phosphatidylserine. Reaction R01800. No gene is listed for this step.
Step 3: Phosphatidylserine <=> Phosphatidylethanolamine. Phosphatidylserine <=> Phosphatidylethanolamine + CO2 (R02055, EC 4.1.1.65). Catalysed by phosphatidylserine decarboxylase: PTSG_00330.

[Reaction sequence 77 (genes listed for only part of it)]
Step 1: Octanoyl-[acp] <=> [Glycine cleavage system H]-N6-octanoyl-L-lysine. Octanoyl-[acp] + Glycine cleavage system H <=> [Glycine cleavage system H]-N6-octanoyl-L-lysine + Acyl-carrier protein (R12428, EC 2.3.1.181). Catalysed by lipoyl(octanoyl) transferase 2: PTSG_09645.
Step 2: [Glycine cleavage system H]-N6-octanoyl-L-lysine <=> Dihydrolipoylprotein. Reaction R12424. No gene is listed for this step.
Step 3: Dihydrolipoylprotein <=> Enzyme N6-(dihydrolipoyl)lysine. Dihydrolipoylprotein + Lipoyl-carrier protein E2 <=> Glycine cleavage system H + Enzyme N6-(dihydrolipoyl)lysine (R12432, EC 2.3.1.204). Catalysed by lipoyltransferase 1: PTSG_03626.

[Reaction sequence 78 (genes listed for only part of it)]
Step 1: myo-Inositol <=> D-Glucuronate. myo-Inositol + Oxygen <=> D-Glucuronate + H2O (R01184, EC 1.13.99.1). Catalysed by inositol oxygenase: PTSG_00391.
Step 2: D-Glucuronate <=> D-Glucuronate 1-phosphate. ATP + D-Glucuronate <=> ADP + D-Glucuronate 1-phosphate (R01476, EC 2.7.1.43). Catalysed by glucuronokinase: PTSG_05698.
Step 3: D-Glucuronate 1-phosphate <=> UDP-glucuronate. Reaction R01381. No gene is listed for this step.

[Further reactions]
(3R)-3-Hydroxybutanoyl-[acyl-carrier protein] <=> But-2-enoyl-[acyl-carrier protein]. (3R)-3-Hydroxybutanoyl-[acyl-carrier protein] <=> But-2-enoyl-[acyl-carrier protein] + H2O (R04428, EC 4.2.1.-). Catalysed by 3-hydroxyacyl-thioester dehydratase, animal type: PTSG_04866.
But-2-enoyl-[acyl-carrier protein] <=> Butyryl-[acp]. Butyryl-[acp] + NADP+ <=> But-2-enoyl-[acyl-carrier protein] + NADPH + H+ (R04430, EC 1.3.1.-). Catalysed by mitochondrial enoyl-[acyl-carrier protein] reductase / trans-2-enoyl-CoA reductase: PTSG_01560.
Butyryl-[acp] + Malonyl-[acyl-carrier protein] <=> 3-Oxohexanoyl-[acp]. Butyryl-[acp] + Malonyl-[acyl-carrier protein] <=> 3-Oxohexanoyl-[acp] + CO2 + Acyl-carrier protein (R04952, EC 2.3.1.179). Catalysed by 3-oxoacyl-[acyl-carrier-protein] synthase II: PTSG_05147.
(3R)-3-Hydroxyhexanoyl-[acyl-carrier protein] <=> trans-Hex-2-enoyl-[acp]. (3R)-3-Hydroxyhexanoyl-[acyl-carrier protein] <=> trans-Hex-2-enoyl-[acp] + H2O (R04954, EC 4.2.1.-). Catalysed by 3-hydroxyacyl-thioester dehydratase, animal type: PTSG_04866.
trans-Hex-2-enoyl-[acp] <=> Hexanoyl-[acp]. Hexanoyl-[acp] + NADP+ <=> trans-Hex-2-enoyl-[acp] + NADPH + H+ (R04956, EC 1.3.1.-). Catalysed by mitochondrial enoyl-[acyl-carrier protein] reductase / trans-2-enoyl-CoA reductase: PTSG_01560.
Hexanoyl-[acp] + Malonyl-[acyl-carrier protein] <=> 3-Oxooctanoyl-[acp]. Hexanoyl-[acp] + Malonyl-[acyl-carrier protein] <=> 3-Oxooctanoyl-[acp] + CO2 + Acyl-carrier protein (R04957, EC 2.3.1.179). Catalysed by 3-oxoacyl-[acyl-carrier-protein] synthase II: PTSG_05147.
(3R)-3-Hydroxyoctanoyl-[acyl-carrier protein] <=> trans-Oct-2-enoyl-[acp]. (3R)-3-Hydroxyoctanoyl-[acyl-carrier protein] <=> trans-Oct-2-enoyl-[acp] + H2O (R04537, EC 4.2.1.-). Catalysed by 3-hydroxyacyl-thioester dehydratase, animal type: PTSG_04866.
trans-Oct-2-enoyl-[acp] <=> Octanoyl-[acp]. Octanoyl-[acp] + NADP+ <=> trans-Oct-2-enoyl-[acp] + NADPH + H+ (R04959, EC 1.3.1.-). Catalysed by mitochondrial enoyl-[acyl-carrier protein] reductase / trans-2-enoyl-CoA reductase: PTSG_01560.
Octanoyl-[acp] + Malonyl-[acyl-carrier protein] <=> 3-Oxodecanoyl-[acp]. Octanoyl-[acp] + Malonyl-[acyl-carrier protein] <=> 3-Oxodecanoyl-[acp] + CO2 + Acyl-carrier protein (R04960, EC 2.3.1.179). Catalysed by 3-oxoacyl-[acyl-carrier-protein] synthase II: PTSG_05147.
(3R)-3-Hydroxydecanoyl-[acyl-carrier protein] <=> trans-Dec-2-enoyl-[acp]. (3R)-3-Hydroxydecanoyl-[acyl-carrier protein] <=> trans-Dec-2-enoyl-[acp] + H2O (R04535, EC 4.2.1.-). Catalysed by 3-hydroxyacyl-thioester dehydratase, animal type: PTSG_04866.
trans-Dec-2-enoyl-[acp] <=> Decanoyl-[acp]. Decanoyl-[acp] + NADP+ <=> trans-Dec-2-enoyl-[acp] + NADPH + H+ (R04962, EC 1.3.1.-). Catalysed by mitochondrial enoyl-[acyl-carrier protein] reductase / trans-2-enoyl-CoA reductase: PTSG_01560.
Decanoyl-[acp] + Malonyl-[acyl-carrier protein] <=> 3-Oxododecanoyl-[acp]. Decanoyl-[acp] + Malonyl-[acyl-carrier protein] <=> 3-Oxododecanoyl-[acp] + CO2 + Acyl-carrier protein (R04963, EC 2.3.1.179). Catalysed by 3-oxoacyl-[acyl-carrier-protein] synthase II: PTSG_05147.
(3R)-3-Hydroxydodecanoyl-[acyl-carrier protein] <=> trans-Dodec-2-enoyl-[acp]. (3R)-3-Hydroxydodecanoyl-[acyl-carrier protein] <=> trans-Dodec-2-enoyl-[acp] + H2O (R04965, EC 4.2.1.-). Catalysed by 3-hydroxyacyl-thioester dehydratase, animal type: PTSG_04866.
trans-Dodec-2-enoyl-[acp] <=> Dodecanoyl-[acyl-carrier protein]. Dodecanoyl-[acyl-carrier protein] + NADP+ <=> trans-Dodec-2-enoyl-[acp] + NADPH + H+ (R04725, EC 1.3.1.-). Catalysed by mitochondrial enoyl-[acyl-carrier protein] reductase / trans-2-enoyl-CoA reductase: PTSG_01560.
Dodecanoyl-[acyl-carrier protein] + Malonyl-[acyl-carrier protein] <=> 3-Oxotetradecanoyl-[acp]. Dodecanoyl-[acyl-carrier protein] + Malonyl-[acyl-carrier protein] <=> 3-Oxotetradecanoyl-[acp] + CO2 + Acyl-carrier protein (R04726, EC 2.3.1.179). Catalysed by 3-oxoacyl-[acyl-carrier-protein] synthase II: PTSG_05147.
(3R)-3-Hydroxytetradecanoyl-[acyl-carrier protein] <=> trans-Tetradec-2-enoyl-[acp]. (3R)-3-Hydroxytetradecanoyl-[acyl-carrier protein] <=> trans-Tetradec-2-enoyl-[acp] + H2O (R04568, EC 4.2.1.-). Catalysed by 3-hydroxyacyl-thioester dehydratase, animal type: PTSG_04866.
trans-Tetradec-2-enoyl-[acp] <=> Tetradecanoyl-[acp]. Tetradecanoyl-[acp] + NADP+ <=> trans-Tetradec-2-enoyl-[acp] + NADPH + H+ (R04967, EC 1.3.1.-). Catalysed by mitochondrial enoyl-[acyl-carrier protein] reductase / trans-2-enoyl-CoA reductase: PTSG_01560.
Tetradecanoyl-[acp] + Malonyl-[acyl-carrier protein] <=> 3-Oxohexadecanoyl-[acp]. Tetradecanoyl-[acp] + Malonyl-[acyl-carrier protein] <=> 3-Oxohexadecanoyl-[acp] + CO2 + Acyl-carrier protein (R04968, EC 2.3.1.179). Catalysed by 3-oxoacyl-[acyl-carrier-protein] synthase II: PTSG_05147.
(3R)-3-Hydroxypalmitoyl-[acyl-carrier protein] <=> trans-Hexadec-2-enoyl-[acp]. (3R)-3-Hydroxypalmitoyl-[acyl-carrier protein] <=> trans-Hexadec-2-enoyl-[acp] + H2O (R04544, EC 4.2.1.-). Catalysed by 3-hydroxyacyl-thioester dehydratase, animal type: PTSG_04866.
trans-Hexadec-2-enoyl-[acp] <=> Hexadecanoyl-[acp]. Hexadecanoyl-[acp] + NADP+ <=> trans-Hexadec-2-enoyl-[acp] + NADPH + H+ (R04970, EC 1.3.1.-). Catalysed by mitochondrial enoyl-[acyl-carrier protein] reductase / trans-2-enoyl-CoA reductase: PTSG_01560.
(24E)-3alpha,7alpha,12alpha-Trihydroxy-5beta-cholest-24-enoyl-CoA <=> (24R,25R)-3alpha,7alpha,12alpha,24-Tetrahydroxy-5beta-cholestanoyl-CoA. (24R,25R)-3alpha,7alpha,12alpha,24-Tetrahydroxy-5beta-cholestanoyl-CoA <=> (24E)-3alpha,7alpha,12alpha-Trihydroxy-5beta-cholest-24-enoyl-CoA + H2O (R04813, EC 4.2.1.107). Catalysed by (3R)-3-hydroxyacyl-CoA dehydrogenase / 3a,7a,12a-trihydroxy-5b-cholest-24-enoyl-CoA hydratase / enoyl-CoA hydratase 2: PTSG_04583.
(24R,25R)-3alpha,7alpha,12alpha,24-Tetrahydroxy-5beta-cholestanoyl-CoA <=> 3alpha,7alpha,12alpha-Trihydroxy-5beta-24-oxocholestanoyl-CoA. (24R,25R)-3alpha,7alpha,12alpha,24-Tetrahydroxy-5beta-cholestanoyl-CoA + NAD+ <=> 3alpha,7alpha,12alpha-Trihydroxy-5beta-24-oxocholestanoyl-CoA + NADH + H+ (R04812, EC 1.1.1.-). Catalysed by (3R)-3-hydroxyacyl-CoA dehydrogenase / 3a,7a,12a-trihydroxy-5b-cholest-24-enoyl-CoA hydratase / enoyl-CoA hydratase 2: PTSG_04583.
(24E)-3alpha,7alpha-Dihydroxy-5beta-cholest-24-enoyl-CoA <=> (24R,25R)-3alpha,7alpha,24-Trihydroxy-5beta-cholestanoyl-CoA. (24E)-3alpha,7alpha-Dihydroxy-5beta-cholest-24-enoyl-CoA + H2O <=> (24R,25R)-3alpha,7alpha,24-Trihydroxy-5beta-cholestanoyl-CoA (R04809, EC 4.2.1.107). Catalysed by (3R)-3-hydroxyacyl-CoA dehydrogenase / 3a,7a,12a-trihydroxy-5b-cholest-24-enoyl-CoA hydratase / enoyl-CoA hydratase 2: PTSG_04583.
(24R,25R)-3alpha,7alpha,24-Trihydroxy-5beta-cholestanoyl-CoA <=> 3alpha,7alpha-Dihydroxy-5beta-24-oxocholestanoyl-CoA. (24R,25R)-3alpha,7alpha,24-Trihydroxy-5beta-cholestanoyl-CoA + NAD+ <=> 3alpha,7alpha-Dihydroxy-5beta-24-oxocholestanoyl-CoA + NADH + H+ (R04810, EC 1.1.1.-). Catalysed by (3R)-3-hydroxyacyl-CoA dehydrogenase / 3a,7a,12a-trihydroxy-5b-cholest-24-enoyl-CoA hydratase / enoyl-CoA hydratase 2: PTSG_04583.
Cycloeucalenol <=> Obtusifoliol (R03775, EC 5.5.1.9). Catalysed by cycloeucalenol cycloisomerase: PTSG_06238.
Obtusifoliol <=> 4alpha-Methyl-5alpha-ergosta-8,14,24(28)-trien-3beta-ol. Obtusifoliol + 3 [Reduced NADPH---hemoprotein reductase] + 3 Oxygen <=> 4alpha-Methyl-5alpha-ergosta-8,14,24(28)-trien-3beta-ol + Formate + 3 [Oxidized NADPH---hemoprotein reductase] + 4 H2O (R05731, EC 1.14.14.154). Catalysed by sterol 14alpha-demethylase: PTSG_08301.
Delta7-Avenasterol <=> 5-Dehydroavenasterol. Delta7-Avenasterol + 2 Ferrocytochrome b5 + Oxygen + 2 H+ <=> 5-Dehydroavenasterol + 2 Ferricytochrome b5 + 2 H2O (R07486, EC 1.14.19.20). Catalysed by Delta7-sterol 5-desaturase: PTSG_01052, PTSG_08398, PTSG_11590.
Isofucosterol <=> beta-Sitosterol. Isofucosterol + NADPH + H+ <=> beta-Sitosterol + NADP+ (R07488, EC 1.3.1.-). Catalysed by Delta24-sterol reductase: PTSG_00994.
Episterol <=> 5-Dehydroepisterol. Episterol + 2 Ferrocytochrome b5 + Oxygen + 2 H+ <=> 5-Dehydroepisterol + 2 Ferricytochrome b5 + 2 H2O (R07491, EC 1.14.19.20). Catalysed by Delta7-sterol 5-desaturase: PTSG_01052, PTSG_08398, PTSG_11590.
24-Methylenecholesterol <=> Campesterol. 24-Methylenecholesterol + NADPH + H+ <=> Campesterol + NADP+ (R07493, EC 1.3.1.-). Catalysed by Delta24-sterol reductase: PTSG_00994.
(3S)-Citramalyl-CoA <=> Acetyl-CoA + Pyruvate (R00237, EC 4.1.3.25). Catalysed by (S)-citramalyl-CoA lyase: PTSG_06917.
trans,trans-Farnesyl diphosphate <=> Presqualene diphosphate. 2 trans,trans-Farnesyl diphosphate <=> Diphosphate + Presqualene diphosphate (R00702, EC 2.5.1.21). Catalysed by farnesyl-diphosphate farnesyltransferase: PTSG_05848.
Presqualene diphosphate <=> Squalene. Presqualene diphosphate + NADPH + H+ <=> Diphosphate + Squalene + NADP+ (R02872, EC 2.5.1.21). Catalysed by farnesyl-diphosphate farnesyltransferase: PTSG_05848.
Lanosterol <=> 4,4-Dimethyl-5alpha-cholesta-8,14,24-trien-3beta-ol. Lanosterol + 3 [Reduced NADPH---hemoprotein reductase] + 3 Oxygen <=> 4,4-Dimethyl-5alpha-cholesta-8,14,24-trien-3beta-ol + Formate + 3 [Oxidized NADPH---hemoprotein reductase] + 4 H2O (R05640, EC 1.14.14.154). Catalysed by sterol 14alpha-demethylase: PTSG_08301.
Fecosterol <=> Episterol (R07497). Catalysed by C-8 sterol isomerase: PTSG_00551.
Zymosterol <=> 5alpha-Cholest-8-en-3beta-ol. Zymosterol + NADPH + H+ <=> 5alpha-Cholest-8-en-3beta-ol + NADP+ (R07498, EC 1.3.1.72). Catalysed by Delta24-sterol reductase: PTSG_00994.
Lathosterol <=> 7-Dehydrocholesterol. Lathosterol + 2 Ferrocytochrome b5 + Oxygen + 2 H+ <=> 7-Dehydrocholesterol + 2 Ferricytochrome b5 + 2 H2O (R07215, EC 1.14.19.20). Catalysed by Delta7-sterol 5-desaturase: PTSG_01052, PTSG_08398, PTSG_11590.
OPC8-CoA <=> trans-2-Enoyl-OPC8-CoA. OPC8-CoA + FAD <=> trans-2-Enoyl-OPC8-CoA + FADH2 (R07888, EC 1.3.3.6). Catalysed by acyl-CoA oxidase: PTSG_00839.
3-Oxo-OPC8-CoA <=> OPC6-CoA. OPC6-CoA + Acetyl-CoA <=> CoA + 3-Oxo-OPC8-CoA (R07891, EC 2.3.1.16). Catalysed by acetyl-CoA acyltransferase 1: PTSG_02048.
OPC6-CoA <=> trans-2-Enoyl-OPC6-CoA. OPC6-CoA + FAD <=> trans-2-Enoyl-OPC6-CoA + FADH2 (R07892, EC 1.3.3.6). Catalysed by acyl-CoA oxidase: PTSG_00839.
3-Oxo-OPC6-CoA <=> OPC4-CoA. OPC4-CoA + Acetyl-CoA <=> CoA + 3-Oxo-OPC6-CoA (R07895, EC 2.3.1.16). Catalysed by acetyl-CoA acyltransferase 1: PTSG_02048.
OPC4-CoA <=> trans-2-Enoyl-OPC4-CoA. OPC4-CoA + FAD <=> trans-2-Enoyl-OPC4-CoA + FADH2 (R07896, EC 1.3.3.6). Catalysed by acyl-CoA oxidase: PTSG_00839.
3-Oxo-OPC4-CoA <=> (+)-7-Isojasmonic acid CoA. (+)-7-Isojasmonic acid CoA + Acetyl-CoA <=> CoA + 3-Oxo-OPC4-CoA (R07899, EC 2.3.1.16). Catalysed by acetyl-CoA acyltransferase 1: PTSG_02048.
Pyruvate <=> Oxaloacetate. ATP + Pyruvate + HCO3- <=> ADP + Orthophosphate + Oxaloacetate (R00344, EC 6.4.1.1). Catalysed by pyruvate carboxylase: PTSG_12562.

This pathway is Metabolic pathways - Salpingoeca rosetta.
KEGG pathway sre01100
